Valine, leucine and isoleucine degradation in Gardnerella vaginalis
Subsystem of 2702.512 (emmamglass/bacterialvaginosis_interactions), a genome-scale metabolic model of Gardnerella vaginalis. It holds 4 reactions and 3 genes.
The model file names no subsystems; reactions are grouped by the subsystem or pathway that their identifiers have in BiGG, VMH, KEGG or MetaCyc, so a group may be only a fragment of its pathway.
Gene identifiers with a prefix, such as gvh:HMPREF9231_0304, appear to be sequence matches in KEGG and can belong to other species.

reaction | equation | compartment | EC | gene rule | PMID
Propionyl-Coa Carboxylase | Propionyl-CoA + H2CO3 + ATP → D-methylmalonyl-CoA + ADP + Phosphate + H+ | cytosol | 6.4.1.3 | gvh:HMPREF9231_0304 or gva:HMPREF0424_1199 | -
Valine Transaminase | 2-Oxoglutarate + L-Valine ⇌ L-Glutamate + 3-Methyl-2-oxobutanoate | cytosol | 2.6.1.42, 2.6.1.6 | gva:HMPREF0424_0858 | -
Isoleucine Transaminase | L-Isoleucine + 2-Oxoglutarate ⇌ 3MOP + L-Glutamate | cytosol | 2.6.1.42 | gva:HMPREF0424_0858 | -
BRANCHED-CHAINAMINOTRANSFERLEU-RXN | L-Leucine + 2-Oxoglutarate ⇌ 4MOP + L-Glutamate | cytosol | 2.6.1.42, 2.6.1.6, 2.6.1.67 | gva:HMPREF0424_0858 | -